Path2Models BMID000000142668: Streptomycin biosynthesis
Organism: Campylobacter jejuni subsp. jejuni (strain S3)
2 reactions and 2 genes.
The model assigns no subsystems; reactions are grouped by the KEGG pathway of their KEGG reaction, so a group may be only a fragment of its pathway. Arrows are two-way because the pipeline did not curate directions.

- H2O + 1D-myo-inositol 3-phosphate(2-) <-> myo-inositol + phosphate in the intracellular. 1D-myo-Inositol 3-phosphate phosphohydrolase (EC 3.1.3.25), encoded by CJS3_0127. KEGG R01187.
- beta-D-glucose 6-phosphate(2-) <-> alpha-D-glucose 1-phosphate(2-) in the intracellular. alpha-D-Glucose 1-phosphate 1,6-phosphomutase (EC 5.4.2.2, 5.4.2.5), encoded by CJS3_1502. KEGG R08639.

Genes: CJS3_0127, CJS3_1502